Diacylglycerol kinase kappa (gene DGKK, UniProt Q5KSL6, HMDBP07285); also called 142 kDa diacylglycerol kinase, DAG kinase kappa, DGK-kappa, Diglyceride kinase kappa (part 5 of 13)

Organism: Homo sapiens

Associated metabolites
PA(18:4(6Z,9Z,12Z,15Z)/20:3(5Z,8Z,14Z)-O(11S,12R)); PA(18:4(6Z,9Z,12Z,15Z)/20:3(6,8,11)-OH(5)); PA(18:4(6Z,9Z,12Z,15Z)/20:3(8Z,11Z,14Z)); PA(18:4(6Z,9Z,12Z,15Z)/20:3(8Z,11Z,14Z)-2OH(5,6)); PA(18:4(6Z,9Z,12Z,15Z)/20:3(8Z,11Z,14Z)-O(5,6)); PA(18:4(6Z,9Z,12Z,15Z)/20:4(5E,8Z,12Z,14Z)-OH(11R)); PA(18:4(6Z,9Z,12Z,15Z)/20:4(5Z,7E,11Z,14Z)-OH(9)); PA(18:4(6Z,9Z,12Z,15Z)/20:4(5Z,8Z,10E,14Z)-OH(12S)); PA(18:4(6Z,9Z,12Z,15Z)/20:4(5Z,8Z,11Z,13E)+=O(15)); PA(18:4(6Z,9Z,12Z,15Z)/20:4(5Z,8Z,11Z,13E)-OH(15S)); PA(18:4(6Z,9Z,12Z,15Z)/20:4(5Z,8Z,11Z,14Z)); PA(18:4(6Z,9Z,12Z,15Z)/20:4(5Z,8Z,11Z,14Z)-OH(16R)); PA(18:4(6Z,9Z,12Z,15Z)/20:4(5Z,8Z,11Z,14Z)-OH(17)); PA(18:4(6Z,9Z,12Z,15Z)/20:4(5Z,8Z,11Z,14Z)-OH(18R)); PA(18:4(6Z,9Z,12Z,15Z)/20:4(5Z,8Z,11Z,14Z)-OH(19S)); PA(18:4(6Z,9Z,12Z,15Z)/20:4(5Z,8Z,11Z,14Z)-OH(20)); PA(18:4(6Z,9Z,12Z,15Z)/20:4(6E,8Z,11Z,13E)-2OH(5S,15S)); PA(18:4(6Z,9Z,12Z,15Z)/20:4(6E,8Z,11Z,14Z)+=O(5)); PA(18:4(6Z,9Z,12Z,15Z)/20:4(6E,8Z,11Z,14Z)-OH(5S)); PA(18:4(6Z,9Z,12Z,15Z)/20:4(6Z,8E,10E,14Z)-2OH(5S,12R)); PA(18:4(6Z,9Z,12Z,15Z)/20:4(7E,9E,11Z,13E)-3OH(5S,6R,15S)); PA(18:4(6Z,9Z,12Z,15Z)/20:4(8Z,11Z,14Z,17Z)); PA(18:4(6Z,9Z,12Z,15Z)/20:4(8Z,11Z,14Z,17Z)-2OH(5S,6R)); PA(18:4(6Z,9Z,12Z,15Z)/20:5(5Z,8Z,10E,14Z,17Z)-OH(12)); PA(18:4(6Z,9Z,12Z,15Z)/20:5(5Z,8Z,11Z,14Z,16E)-OH(18)); PA(18:4(6Z,9Z,12Z,15Z)/20:5(5Z,8Z,11Z,14Z,16E)-OH(18R)); PA(18:4(6Z,9Z,12Z,15Z)/20:5(5Z,8Z,11Z,14Z,17Z)); PA(18:4(6Z,9Z,12Z,15Z)/20:5(6E,8Z,11Z,14Z,17Z)-OH(5)); PA(18:4(6Z,9Z,12Z,15Z)/20:5(7Z,9Z,11E,13E,17Z)-3OH(5,6,15)); PA(18:4(6Z,9Z,12Z,15Z)/22:0); PA(18:4(6Z,9Z,12Z,15Z)/22:1(13Z)); PA(18:4(6Z,9Z,12Z,15Z)/22:2(13Z,16Z)); PA(18:4(6Z,9Z,12Z,15Z)/22:4(7Z,10Z,13Z,16Z)); PA(18:4(6Z,9Z,12Z,15Z)/22:5(4Z,7Z,10Z,13Z,16Z)); PA(18:4(6Z,9Z,12Z,15Z)/22:5(4Z,7Z,10Z,13Z,19Z)-O(16,17)); PA(18:4(6Z,9Z,12Z,15Z)/22:5(7Z,10Z,13Z,16Z,19Z)); PA(18:4(6Z,9Z,12Z,15Z)/22:6(4Z,7Z,10Z,12E,16Z,19Z)-OH(14)); PA(18:4(6Z,9Z,12Z,15Z)/22:6(4Z,7Z,10Z,13E,15E,19Z)-OH(17)); PA(18:4(6Z,9Z,12Z,15Z)/22:6(4Z,7Z,10Z,13Z,16Z,19Z)); PA(18:4(6Z,9Z,12Z,15Z)/22:6(4Z,7Z,11E,13Z,15E,19Z)-2OH(10S,17)); PA(18:4(6Z,9Z,12Z,15Z)/22:6(4Z,8Z,10Z,13Z,16Z,19Z)-OH(7)); PA(18:4(6Z,9Z,12Z,15Z)/22:6(5Z,7Z,10Z,13Z,16Z,19Z)-OH(4)); PA(18:4(6Z,9Z,12Z,15Z)/22:6(5Z,8E,10Z,13Z,15E,19Z)-2OH(7S, 17S)); PA(18:4(6Z,9Z,12Z,15Z)/24:0); PA(18:4(6Z,9Z,12Z,15Z)/24:1(15Z)); PA(18:4(6Z,9Z,12Z,15Z)/5-iso PGF2VI); PA(18:4(6Z,9Z,12Z,15Z)/6 keto-PGF1alpha); PA(18:4(6Z,9Z,12Z,15Z)/LTE4); PA(18:4(6Z,9Z,12Z,15Z)/PGD1); PA(18:4(6Z,9Z,12Z,15Z)/PGD2); PA(18:4(6Z,9Z,12Z,15Z)/PGE1); PA(18:4(6Z,9Z,12Z,15Z)/PGE2); PA(18:4(6Z,9Z,12Z,15Z)/PGF1alpha); PA(18:4(6Z,9Z,12Z,15Z)/PGF2alpha); PA(18:4(6Z,9Z,12Z,15Z)/PGJ2); PA(18:4(6Z,9Z,12Z,15Z)/TXB2); PA(19:0/18:1(12Z)-2OH(9,10)); PA(19:0/18:1(12Z)-O(9S,10R)); PA(19:0/18:1(9Z)-O(12,13)); PA(19:0/18:2(10E,12Z)+=O(9)); PA(19:0/18:2(9Z,11E)+=O(13)); PA(19:0/18:3(10,12,15)-OH(9)); PA(19:0/18:3(9,11,15)-OH(13)); PA(19:0/19:0); PA(19:0/20:0); PA(19:0/20:3(5Z,11Z,14Z)-O(8,9)); PA(19:0/20:3(5Z,8Z,11Z)-O(14R,15S)); PA(19:0/20:3(5Z,8Z,14Z)-O(11S,12R)); PA(19:0/20:3(6,8,11)-OH(5)); PA(19:0/20:3(8Z,11Z,14Z)-2OH(5,6)); PA(19:0/20:3(8Z,11Z,14Z)-O(5,6)); PA(19:0/20:4(5E,8Z,12Z,14Z)-OH(11R)); PA(19:0/20:4(5Z,7E,11Z,14Z)-OH(9)); PA(19:0/20:4(5Z,8Z,10E,14Z)-OH(12S)); PA(19:0/20:4(5Z,8Z,11Z,13E)+=O(15)); PA(19:0/20:4(5Z,8Z,11Z,13E)-OH(15S)); PA(19:0/20:4(5Z,8Z,11Z,14Z)-OH(16R)); PA(19:0/20:4(5Z,8Z,11Z,14Z)-OH(17)); PA(19:0/20:4(5Z,8Z,11Z,14Z)-OH(18R)); PA(19:0/20:4(5Z,8Z,11Z,14Z)-OH(19S)); PA(19:0/20:4(5Z,8Z,11Z,14Z)-OH(20)); PA(19:0/20:4(6E,8Z,11Z,13E)-2OH(5S,15S)); PA(19:0/20:4(6E,8Z,11Z,14Z)+=O(5)); PA(19:0/20:4(6E,8Z,11Z,14Z)-OH(5S)); PA(19:0/20:4(6Z,8E,10E,14Z)-2OH(5S,12R)); PA(19:0/20:4(7E,9E,11Z,13E)-3OH(5S,6R,15S)); PA(19:0/20:4(8Z,11Z,14Z,17Z)-2OH(5S,6R)); PA(19:0/20:5(5Z,8Z,10E,14Z,17Z)-OH(12)); PA(19:0/20:5(5Z,8Z,11Z,14Z,16E)-OH(18)); PA(19:0/20:5(5Z,8Z,11Z,14Z,16E)-OH(18R)); PA(19:0/20:5(6E,8Z,11Z,14Z,17Z)-OH(5)); PA(19:0/20:5(7Z,9Z,11E,13E,17Z)-3OH(5,6,15)); PA(19:0/21:0); PA(19:0/22:0); PA(19:0/22:5(4Z,7Z,10Z,13Z,19Z)-O(16,17)); PA(19:0/22:6(4Z,7Z,10Z,12E,16Z,19Z)-OH(14)); PA(19:0/22:6(4Z,7Z,10Z,13E,15E,19Z)-OH(17)); PA(19:0/22:6(4Z,7Z,11E,13Z,15E,19Z)-2OH(10S,17)); PA(19:0/22:6(4Z,8Z,10Z,13Z,16Z,19Z)-OH(7)); PA(19:0/22:6(5Z,7Z,10Z,13Z,16Z,19Z)-OH(4)); PA(19:0/22:6(5Z,8E,10Z,13Z,15E,19Z)-2OH(7S, 17S)); PA(19:0/5-iso PGF2VI); PA(19:0/6 keto-PGF1alpha); PA(19:0/a-21:0); PA(19:0/a-25:0); PA(19:0/i-20:0); PA(19:0/i-21:0); PA(19:0/i-22:0); PA(19:0/i-24:0); PA(19:0/LTE4); PA(19:0/PGD1); PA(19:0/PGD2); PA(19:0/PGE1); PA(19:0/PGE2); PA(19:0/PGF1alpha); PA(19:0/PGF2alpha); PA(19:0/PGJ2); PA(19:0/TXB2); PA(19:2(10Z,13Z)/18:1(12Z)-2OH(9,10)); PA(19:2(10Z,13Z)/18:1(12Z)-O(9S,10R)); PA(19:2(10Z,13Z)/18:1(9Z)-O(12,13)); PA(19:2(10Z,13Z)/18:2(10E,12Z)+=O(9)); PA(19:2(10Z,13Z)/18:2(9Z,11E)+=O(13)); PA(19:2(10Z,13Z)/18:3(10,12,15)-OH(9)); PA(19:2(10Z,13Z)/18:3(9,11,15)-OH(13)); PA(19:2(10Z,13Z)/20:3(5Z,11Z,14Z)-O(8,9)); PA(19:2(10Z,13Z)/20:3(5Z,8Z,11Z)-O(14R,15S)); PA(19:2(10Z,13Z)/20:3(5Z,8Z,14Z)-O(11S,12R)); PA(19:2(10Z,13Z)/20:3(6,8,11)-OH(5)); PA(19:2(10Z,13Z)/20:3(8Z,11Z,14Z)-2OH(5,6)); PA(19:2(10Z,13Z)/20:3(8Z,11Z,14Z)-O(5,6)); PA(19:2(10Z,13Z)/20:4(5E,8Z,12Z,14Z)-OH(11R)); PA(19:2(10Z,13Z)/20:4(5Z,7E,11Z,14Z)-OH(9)); PA(19:2(10Z,13Z)/20:4(5Z,8Z,10E,14Z)-OH(12S)); PA(19:2(10Z,13Z)/20:4(5Z,8Z,11Z,13E)+=O(15)); PA(19:2(10Z,13Z)/20:4(5Z,8Z,11Z,13E)-OH(15S)); PA(19:2(10Z,13Z)/20:4(5Z,8Z,11Z,14Z)-OH(16R)); PA(19:2(10Z,13Z)/20:4(5Z,8Z,11Z,14Z)-OH(17)); PA(19:2(10Z,13Z)/20:4(5Z,8Z,11Z,14Z)-OH(18R)); PA(19:2(10Z,13Z)/20:4(5Z,8Z,11Z,14Z)-OH(19S)); PA(19:2(10Z,13Z)/20:4(5Z,8Z,11Z,14Z)-OH(20)); PA(19:2(10Z,13Z)/20:4(6E,8Z,11Z,13E)-2OH(5S,15S)); PA(19:2(10Z,13Z)/20:4(6E,8Z,11Z,14Z)+=O(5)); PA(19:2(10Z,13Z)/20:4(6E,8Z,11Z,14Z)-OH(5S)); PA(19:2(10Z,13Z)/20:4(6Z,8E,10E,14Z)-2OH(5S,12R)); PA(19:2(10Z,13Z)/20:4(7E,9E,11Z,13E)-3OH(5S,6R,15S)); PA(19:2(10Z,13Z)/20:4(8Z,11Z,14Z,17Z)-2OH(5S,6R)); PA(19:2(10Z,13Z)/20:5(5Z,8Z,10E,14Z,17Z)-OH(12)); PA(19:2(10Z,13Z)/20:5(5Z,8Z,11Z,14Z,16E)-OH(18)); PA(19:2(10Z,13Z)/20:5(5Z,8Z,11Z,14Z,16E)-OH(18R)); PA(19:2(10Z,13Z)/20:5(6E,8Z,11Z,14Z,17Z)-OH(5)); PA(19:2(10Z,13Z)/20:5(7Z,9Z,11E,13E,17Z)-3OH(5,6,15)); PA(19:2(10Z,13Z)/22:5(4Z,7Z,10Z,13Z,19Z)-O(16,17)); PA(19:2(10Z,13Z)/22:6(4Z,7Z,10Z,12E,16Z,19Z)-OH(14)); PA(19:2(10Z,13Z)/22:6(4Z,7Z,10Z,13E,15E,19Z)-OH(17)); PA(19:2(10Z,13Z)/22:6(4Z,7Z,11E,13Z,15E,19Z)-2OH(10S,17)); PA(19:2(10Z,13Z)/22:6(4Z,8Z,10Z,13Z,16Z,19Z)-OH(7)); PA(19:2(10Z,13Z)/22:6(5Z,7Z,10Z,13Z,16Z,19Z)-OH(4)); PA(19:2(10Z,13Z)/22:6(5Z,8E,10Z,13Z,15E,19Z)-2OH(7S, 17S)); PA(19:2(10Z,13Z)/5-iso PGF2VI); PA(19:2(10Z,13Z)/6 keto-PGF1alpha); PA(19:2(10Z,13Z)/LTE4); PA(19:2(10Z,13Z)/PGD1); PA(19:2(10Z,13Z)/PGD2); PA(19:2(10Z,13Z)/PGE1); PA(19:2(10Z,13Z)/PGE2); PA(19:2(10Z,13Z)/PGF1alpha); PA(19:2(10Z,13Z)/PGF2alpha); PA(19:2(10Z,13Z)/PGJ2); PA(19:2(10Z,13Z)/TXB2); PA(20:0/10:0); PA(20:0/12:0); PA(20:0/13:0); PA(20:0/14:0); PA(20:0/14:1(9Z)); PA(20:0/15:0); PA(20:0/16:0); PA(20:0/16:1(9Z)); PA(20:0/17:0); PA(20:0/18:0); PA(20:0/18:1(11Z)); PA(20:0/18:1(12Z)-2OH(9,10)); PA(20:0/18:1(12Z)-O(9S,10R)); PA(20:0/18:1(9Z)); PA(20:0/18:1(9Z)-O(12,13)); PA(20:0/18:2(10E,12Z)+=O(9)); PA(20:0/18:2(9Z,11E)+=O(13)); PA(20:0/18:2(9Z,12Z)); PA(20:0/18:3(10,12,15)-OH(9)); PA(20:0/18:3(6Z,9Z,12Z)); PA(20:0/18:3(9,11,15)-OH(13)); PA(20:0/18:3(9Z,12Z,15Z)); PA(20:0/18:4(6Z,9Z,12Z,15Z)); PA(20:0/19:0); PA(20:0/20:0); PA(20:0/20:1(11Z)); PA(20:0/20:2(11Z,14Z)); PA(20:0/20:3(5Z,11Z,14Z)-O(8,9)); PA(20:0/20:3(5Z,8Z,11Z)); PA(20:0/20:3(5Z,8Z,11Z)-O(14R,15S)); PA(20:0/20:3(5Z,8Z,14Z)-O(11S,12R)); PA(20:0/20:3(6,8,11)-OH(5)); PA(20:0/20:3(8Z,11Z,14Z)); PA(20:0/20:3(8Z,11Z,14Z)-2OH(5,6)); PA(20:0/20:3(8Z,11Z,14Z)-O(5,6)); PA(20:0/20:4(5E,8Z,12Z,14Z)-OH(11R)); PA(20:0/20:4(5Z,7E,11Z,14Z)-OH(9)); PA(20:0/20:4(5Z,8Z,10E,14Z)-OH(12S)); PA(20:0/20:4(5Z,8Z,11Z,13E)+=O(15)); PA(20:0/20:4(5Z,8Z,11Z,13E)-OH(15S)); PA(20:0/20:4(5Z,8Z,11Z,14Z)); PA(20:0/20:4(5Z,8Z,11Z,14Z)-OH(16R)); PA(20:0/20:4(5Z,8Z,11Z,14Z)-OH(17)); PA(20:0/20:4(5Z,8Z,11Z,14Z)-OH(18R)); PA(20:0/20:4(5Z,8Z,11Z,14Z)-OH(19S)); PA(20:0/20:4(5Z,8Z,11Z,14Z)-OH(20)); PA(20:0/20:4(6E,8Z,11Z,13E)-2OH(5S,15S)); PA(20:0/20:4(6E,8Z,11Z,14Z)+=O(5)); PA(20:0/20:4(6E,8Z,11Z,14Z)-OH(5S)); PA(20:0/20:4(6Z,8E,10E,14Z)-2OH(5S,12R)); PA(20:0/20:4(7E,9E,11Z,13E)-3OH(5S,6R,15S)); PA(20:0/20:4(8Z,11Z,14Z,17Z)); PA(20:0/20:4(8Z,11Z,14Z,17Z)-2OH(5S,6R)); PA(20:0/20:5(5Z,8Z,10E,14Z,17Z)-OH(12)); PA(20:0/20:5(5Z,8Z,11Z,14Z,16E)-OH(18)); PA(20:0/20:5(5Z,8Z,11Z,14Z,16E)-OH(18R)); PA(20:0/20:5(5Z,8Z,11Z,14Z,17Z)); PA(20:0/20:5(6E,8Z,11Z,14Z,17Z)-OH(5)); PA(20:0/20:5(7Z,9Z,11E,13E,17Z)-3OH(5,6,15)); PA(20:0/21:0); PA(20:0/22:0); PA(20:0/22:1(13Z)); PA(20:0/22:2(13Z,16Z)); PA(20:0/22:4(7Z,10Z,13Z,16Z)); PA(20:0/22:5(4Z,7Z,10Z,13Z,16Z)); PA(20:0/22:5(4Z,7Z,10Z,13Z,19Z)-O(16,17)); PA(20:0/22:5(7Z,10Z,13Z,16Z,19Z)); PA(20:0/22:6(4Z,7Z,10Z,12E,16Z,19Z)-OH(14)); PA(20:0/22:6(4Z,7Z,10Z,13E,15E,19Z)-OH(17)); PA(20:0/22:6(4Z,7Z,10Z,13Z,16Z,19Z)); PA(20:0/22:6(4Z,7Z,11E,13Z,15E,19Z)-2OH(10S,17)); PA(20:0/22:6(4Z,8Z,10Z,13Z,16Z,19Z)-OH(7)); PA(20:0/22:6(5Z,7Z,10Z,13Z,16Z,19Z)-OH(4)); PA(20:0/22:6(5Z,8E,10Z,13Z,15E,19Z)-2OH(7S, 17S)); PA(20:0/24:0); PA(20:0/24:1(15Z)); PA(20:0/5-iso PGF2VI); PA(20:0/6 keto-PGF1alpha); PA(20:0/8:0); PA(20:0/a-13:0); PA(20:0/a-15:0); PA(20:0/a-17:0); PA(20:0/a-21:0); PA(20:0/a-25:0); PA(20:0/i-12:0); PA(20:0/i-13:0); PA(20:0/i-14:0); PA(20:0/i-15:0); PA(20:0/i-16:0); PA(20:0/i-17:0); PA(20:0/i-18:0); PA(20:0/i-19:0); PA(20:0/i-20:0); PA(20:0/i-21:0); PA(20:0/i-22:0); PA(20:0/i-24:0); PA(20:0/LTE4); PA(20:0/PGD1); PA(20:0/PGD2); PA(20:0/PGE1); PA(20:0/PGE2); PA(20:0/PGF1alpha); PA(20:0/PGF2alpha); PA(20:0/PGJ2); PA(20:0/TXB2); PA(20:1(11Z)/14:0); PA(20:1(11Z)/14:1(9Z)); PA(20:1(11Z)/15:0); PA(20:1(11Z)/16:0); PA(20:1(11Z)/16:1(9Z)); PA(20:1(11Z)/18:0); PA(20:1(11Z)/18:1(11Z)); PA(20:1(11Z)/18:1(12Z)-2OH(9,10)); PA(20:1(11Z)/18:1(12Z)-O(9S,10R)); PA(20:1(11Z)/18:1(9Z)); PA(20:1(11Z)/18:1(9Z)-O(12,13)); PA(20:1(11Z)/18:2(10E,12Z)+=O(9)); PA(20:1(11Z)/18:2(9Z,11E)+=O(13)); PA(20:1(11Z)/18:2(9Z,12Z)); PA(20:1(11Z)/18:3(10,12,15)-OH(9)); PA(20:1(11Z)/18:3(6Z,9Z,12Z)); PA(20:1(11Z)/18:3(9,11,15)-OH(13)); PA(20:1(11Z)/18:3(9Z,12Z,15Z)); PA(20:1(11Z)/18:4(6Z,9Z,12Z,15Z)); PA(20:1(11Z)/20:0); PA(20:1(11Z)/20:1(11Z)); PA(20:1(11Z)/20:2(11Z,14Z)); PA(20:1(11Z)/20:3(5Z,11Z,14Z)-O(8,9)); PA(20:1(11Z)/20:3(5Z,8Z,11Z)); PA(20:1(11Z)/20:3(5Z,8Z,11Z)-O(14R,15S)); PA(20:1(11Z)/20:3(5Z,8Z,14Z)-O(11S,12R)); PA(20:1(11Z)/20:3(6,8,11)-OH(5)); PA(20:1(11Z)/20:3(8Z,11Z,14Z)); PA(20:1(11Z)/20:3(8Z,11Z,14Z)-2OH(5,6)); PA(20:1(11Z)/20:3(8Z,11Z,14Z)-O(5,6)); PA(20:1(11Z)/20:4(5E,8Z,12Z,14Z)-OH(11R)); PA(20:1(11Z)/20:4(5Z,7E,11Z,14Z)-OH(9)); PA(20:1(11Z)/20:4(5Z,8Z,10E,14Z)-OH(12S)); PA(20:1(11Z)/20:4(5Z,8Z,11Z,13E)+=O(15)); PA(20:1(11Z)/20:4(5Z,8Z,11Z,13E)-OH(15S)); PA(20:1(11Z)/20:4(5Z,8Z,11Z,14Z)); PA(20:1(11Z)/20:4(5Z,8Z,11Z,14Z)-OH(16R)); PA(20:1(11Z)/20:4(5Z,8Z,11Z,14Z)-OH(17)); PA(20:1(11Z)/20:4(5Z,8Z,11Z,14Z)-OH(18R)); PA(20:1(11Z)/20:4(5Z,8Z,11Z,14Z)-OH(19S)); PA(20:1(11Z)/20:4(5Z,8Z,11Z,14Z)-OH(20)); PA(20:1(11Z)/20:4(6E,8Z,11Z,13E)-2OH(5S,15S)); PA(20:1(11Z)/20:4(6E,8Z,11Z,14Z)+=O(5)); PA(20:1(11Z)/20:4(6E,8Z,11Z,14Z)-OH(5S)); PA(20:1(11Z)/20:4(6Z,8E,10E,14Z)-2OH(5S,12R)); PA(20:1(11Z)/20:4(7E,9E,11Z,13E)-3OH(5S,6R,15S)); PA(20:1(11Z)/20:4(8Z,11Z,14Z,17Z)); PA(20:1(11Z)/20:4(8Z,11Z,14Z,17Z)-2OH(5S,6R)); PA(20:1(11Z)/20:5(5Z,8Z,10E,14Z,17Z)-OH(12)); PA(20:1(11Z)/20:5(5Z,8Z,11Z,14Z,16E)-OH(18)); PA(20:1(11Z)/20:5(5Z,8Z,11Z,14Z,16E)-OH(18R)); PA(20:1(11Z)/20:5(5Z,8Z,11Z,14Z,17Z)); PA(20:1(11Z)/20:5(6E,8Z,11Z,14Z,17Z)-OH(5)); PA(20:1(11Z)/20:5(7Z,9Z,11E,13E,17Z)-3OH(5,6,15)); PA(20:1(11Z)/22:0); PA(20:1(11Z)/22:1(13Z)); PA(20:1(11Z)/22:2(13Z,16Z)); PA(20:1(11Z)/22:4(7Z,10Z,13Z,16Z)); PA(20:1(11Z)/22:5(4Z,7Z,10Z,13Z,16Z)); PA(20:1(11Z)/22:5(4Z,7Z,10Z,13Z,19Z)-O(16,17)); PA(20:1(11Z)/22:5(7Z,10Z,13Z,16Z,19Z)); PA(20:1(11Z)/22:6(4Z,7Z,10Z,12E,16Z,19Z)-OH(14)); PA(20:1(11Z)/22:6(4Z,7Z,10Z,13E,15E,19Z)-OH(17)); PA(20:1(11Z)/22:6(4Z,7Z,10Z,13Z,16Z,19Z)); PA(20:1(11Z)/22:6(4Z,7Z,11E,13Z,15E,19Z)-2OH(10S,17)); PA(20:1(11Z)/22:6(4Z,8Z,10Z,13Z,16Z,19Z)-OH(7)); PA(20:1(11Z)/22:6(5Z,7Z,10Z,13Z,16Z,19Z)-OH(4)); PA(20:1(11Z)/22:6(5Z,8E,10Z,13Z,15E,19Z)-2OH(7S, 17S)); PA(20:1(11Z)/24:0); PA(20:1(11Z)/24:1(15Z)); PA(20:1(11Z)/5-iso PGF2VI); PA(20:1(11Z)/6 keto-PGF1alpha); PA(20:1(11Z)/LTE4); PA(20:1(11Z)/PGD1); PA(20:1(11Z)/PGD2); PA(20:1(11Z)/PGE1); PA(20:1(11Z)/PGE2); PA(20:1(11Z)/PGF1alpha); PA(20:1(11Z)/PGF2alpha); PA(20:1(11Z)/PGJ2); PA(20:1(11Z)/TXB2); PA(20:2(11Z,14Z)/14:0); PA(20:2(11Z,14Z)/14:1(9Z)); PA(20:2(11Z,14Z)/15:0); PA(20:2(11Z,14Z)/16:0); PA(20:2(11Z,14Z)/16:1(9Z)); PA(20:2(11Z,14Z)/18:0); PA(20:2(11Z,14Z)/18:1(11Z)); PA(20:2(11Z,14Z)/18:1(12Z)-2OH(9,10)); PA(20:2(11Z,14Z)/18:1(12Z)-O(9S,10R)); PA(20:2(11Z,14Z)/18:1(9Z)); PA(20:2(11Z,14Z)/18:1(9Z)-O(12,13)); PA(20:2(11Z,14Z)/18:2(10E,12Z)+=O(9)); PA(20:2(11Z,14Z)/18:2(9Z,11E)+=O(13)); PA(20:2(11Z,14Z)/18:2(9Z,12Z)); PA(20:2(11Z,14Z)/18:3(10,12,15)-OH(9)); PA(20:2(11Z,14Z)/18:3(6Z,9Z,12Z)); PA(20:2(11Z,14Z)/18:3(9,11,15)-OH(13)); PA(20:2(11Z,14Z)/18:3(9Z,12Z,15Z)); PA(20:2(11Z,14Z)/18:4(6Z,9Z,12Z,15Z)); PA(20:2(11Z,14Z)/20:0); PA(20:2(11Z,14Z)/20:1(11Z)); PA(20:2(11Z,14Z)/20:2(11Z,14Z)); PA(20:2(11Z,14Z)/20:3(5Z,11Z,14Z)-O(8,9)); PA(20:2(11Z,14Z)/20:3(5Z,8Z,11Z)); PA(20:2(11Z,14Z)/20:3(5Z,8Z,11Z)-O(14R,15S)); PA(20:2(11Z,14Z)/20:3(5Z,8Z,14Z)-O(11S,12R)); PA(20:2(11Z,14Z)/20:3(6,8,11)-OH(5)); PA(20:2(11Z,14Z)/20:3(8Z,11Z,14Z)); PA(20:2(11Z,14Z)/20:3(8Z,11Z,14Z)-2OH(5,6)); PA(20:2(11Z,14Z)/20:3(8Z,11Z,14Z)-O(5,6)); PA(20:2(11Z,14Z)/20:4(5E,8Z,12Z,14Z)-OH(11R)); PA(20:2(11Z,14Z)/20:4(5Z,7E,11Z,14Z)-OH(9)); PA(20:2(11Z,14Z)/20:4(5Z,8Z,10E,14Z)-OH(12S)); PA(20:2(11Z,14Z)/20:4(5Z,8Z,11Z,13E)+=O(15)); PA(20:2(11Z,14Z)/20:4(5Z,8Z,11Z,13E)-OH(15S)); PA(20:2(11Z,14Z)/20:4(5Z,8Z,11Z,14Z)); PA(20:2(11Z,14Z)/20:4(5Z,8Z,11Z,14Z)-OH(16R)); PA(20:2(11Z,14Z)/20:4(5Z,8Z,11Z,14Z)-OH(17)); PA(20:2(11Z,14Z)/20:4(5Z,8Z,11Z,14Z)-OH(18R)); PA(20:2(11Z,14Z)/20:4(5Z,8Z,11Z,14Z)-OH(19S)); PA(20:2(11Z,14Z)/20:4(5Z,8Z,11Z,14Z)-OH(20)); PA(20:2(11Z,14Z)/20:4(6E,8Z,11Z,13E)-2OH(5S,15S)); PA(20:2(11Z,14Z)/20:4(6E,8Z,11Z,14Z)+=O(5)); PA(20:2(11Z,14Z)/20:4(6E,8Z,11Z,14Z)-OH(5S)); PA(20:2(11Z,14Z)/20:4(6Z,8E,10E,14Z)-2OH(5S,12R)); PA(20:2(11Z,14Z)/20:4(7E,9E,11Z,13E)-3OH(5S,6R,15S)); PA(20:2(11Z,14Z)/20:4(8Z,11Z,14Z,17Z)); PA(20:2(11Z,14Z)/20:4(8Z,11Z,14Z,17Z)-2OH(5S,6R)); PA(20:2(11Z,14Z)/20:5(5Z,8Z,10E,14Z,17Z)-OH(12)); PA(20:2(11Z,14Z)/20:5(5Z,8Z,11Z,14Z,16E)-OH(18)); PA(20:2(11Z,14Z)/20:5(5Z,8Z,11Z,14Z,16E)-OH(18R)); PA(20:2(11Z,14Z)/20:5(5Z,8Z,11Z,14Z,17Z)); PA(20:2(11Z,14Z)/20:5(6E,8Z,11Z,14Z,17Z)-OH(5)); PA(20:2(11Z,14Z)/20:5(7Z,9Z,11E,13E,17Z)-3OH(5,6,15)); PA(20:2(11Z,14Z)/22:0); PA(20:2(11Z,14Z)/22:1(13Z)); PA(20:2(11Z,14Z)/22:2(13Z,16Z)); PA(20:2(11Z,14Z)/22:4(7Z,10Z,13Z,16Z)); PA(20:2(11Z,14Z)/22:5(4Z,7Z,10Z,13Z,16Z)); PA(20:2(11Z,14Z)/22:5(4Z,7Z,10Z,13Z,19Z)-O(16,17)); PA(20:2(11Z,14Z)/22:5(7Z,10Z,13Z,16Z,19Z)); PA(20:2(11Z,14Z)/22:6(4Z,7Z,10Z,12E,16Z,19Z)-OH(14)); PA(20:2(11Z,14Z)/22:6(4Z,7Z,10Z,13E,15E,19Z)-OH(17)); PA(20:2(11Z,14Z)/22:6(4Z,7Z,10Z,13Z,16Z,19Z)); PA(20:2(11Z,14Z)/22:6(4Z,7Z,11E,13Z,15E,19Z)-2OH(10S,17)); PA(20:2(11Z,14Z)/22:6(4Z,8Z,10Z,13Z,16Z,19Z)-OH(7)); PA(20:2(11Z,14Z)/22:6(5Z,7Z,10Z,13Z,16Z,19Z)-OH(4)); PA(20:2(11Z,14Z)/22:6(5Z,8E,10Z,13Z,15E,19Z)-2OH(7S, 17S)); PA(20:2(11Z,14Z)/24:0); PA(20:2(11Z,14Z)/24:1(15Z)); PA(20:2(11Z,14Z)/5-iso PGF2VI); PA(20:2(11Z,14Z)/6 keto-PGF1alpha); PA(20:2(11Z,14Z)/LTE4); PA(20:2(11Z,14Z)/PGD1); PA(20:2(11Z,14Z)/PGD2); PA(20:2(11Z,14Z)/PGE1); PA(20:2(11Z,14Z)/PGE2); PA(20:2(11Z,14Z)/PGF1alpha); PA(20:2(11Z,14Z)/PGF2alpha); PA(20:2(11Z,14Z)/PGJ2); PA(20:2(11Z,14Z)/TXB2); PA(20:3(5Z,11Z,14Z)-O(8,9)/10:0); PA(20:3(5Z,11Z,14Z)-O(8,9)/12:0); PA(20:3(5Z,11Z,14Z)-O(8,9)/13:0); PA(20:3(5Z,11Z,14Z)-O(8,9)/14:0); PA(20:3(5Z,11Z,14Z)-O(8,9)/14:1(9Z)); PA(20:3(5Z,11Z,14Z)-O(8,9)/15:0); PA(20:3(5Z,11Z,14Z)-O(8,9)/16:0); PA(20:3(5Z,11Z,14Z)-O(8,9)/16:1(9Z)); PA(20:3(5Z,11Z,14Z)-O(8,9)/17:0); PA(20:3(5Z,11Z,14Z)-O(8,9)/18:0); PA(20:3(5Z,11Z,14Z)-O(8,9)/18:1(11Z)); PA(20:3(5Z,11Z,14Z)-O(8,9)/18:1(9Z)); PA(20:3(5Z,11Z,14Z)-O(8,9)/18:2(9Z,11Z)); PA(20:3(5Z,11Z,14Z)-O(8,9)/18:2(9Z,12Z)); PA(20:3(5Z,11Z,14Z)-O(8,9)/18:3(6Z,9Z,12Z)); PA(20:3(5Z,11Z,14Z)-O(8,9)/18:3(9Z,12Z,15Z)); PA(20:3(5Z,11Z,14Z)-O(8,9)/18:4(6Z,9Z,12Z,15Z)); PA(20:3(5Z,11Z,14Z)-O(8,9)/19:0); PA(20:3(5Z,11Z,14Z)-O(8,9)/19:2(10Z,13Z)); PA(20:3(5Z,11Z,14Z)-O(8,9)/20:0); PA(20:3(5Z,11Z,14Z)-O(8,9)/20:1(11Z)); PA(20:3(5Z,11Z,14Z)-O(8,9)/20:2(11Z,14Z)); PA(20:3(5Z,11Z,14Z)-O(8,9)/20:3(5Z,8Z,11Z)); PA(20:3(5Z,11Z,14Z)-O(8,9)/20:3(8Z,11Z,14Z)); PA(20:3(5Z,11Z,14Z)-O(8,9)/20:4(5Z,8Z,11Z,14Z)); PA(20:3(5Z,11Z,14Z)-O(8,9)/20:4(8Z,11Z,14Z,17Z)); PA(20:3(5Z,11Z,14Z)-O(8,9)/20:5(5Z,8Z,11Z,14Z,17Z)); PA(20:3(5Z,11Z,14Z)-O(8,9)/21:0); PA(20:3(5Z,11Z,14Z)-O(8,9)/22:0); PA(20:3(5Z,11Z,14Z)-O(8,9)/22:1(13Z)); PA(20:3(5Z,11Z,14Z)-O(8,9)/22:2(13Z,16Z)); PA(20:3(5Z,11Z,14Z)-O(8,9)/22:4(7Z,10Z,13Z,16Z)); PA(20:3(5Z,11Z,14Z)-O(8,9)/22:5(4Z,7Z,10Z,13Z,16Z)); PA(20:3(5Z,11Z,14Z)-O(8,9)/22:5(7Z,10Z,13Z,16Z,19Z)); PA(20:3(5Z,11Z,14Z)-O(8,9)/22:6(4Z,7Z,10Z,13Z,16Z,19Z)); PA(20:3(5Z,11Z,14Z)-O(8,9)/24:0); PA(20:3(5Z,11Z,14Z)-O(8,9)/24:1(15Z)); PA(20:3(5Z,11Z,14Z)-O(8,9)/2:0); PA(20:3(5Z,11Z,14Z)-O(8,9)/8:0); PA(20:3(5Z,11Z,14Z)-O(8,9)/a-13:0); PA(20:3(5Z,11Z,14Z)-O(8,9)/a-15:0); PA(20:3(5Z,11Z,14Z)-O(8,9)/a-17:0); PA(20:3(5Z,11Z,14Z)-O(8,9)/a-21:0); PA(20:3(5Z,11Z,14Z)-O(8,9)/a-25:0); PA(20:3(5Z,11Z,14Z)-O(8,9)/i-12:0); PA(20:3(5Z,11Z,14Z)-O(8,9)/i-13:0); PA(20:3(5Z,11Z,14Z)-O(8,9)/i-14:0); PA(20:3(5Z,11Z,14Z)-O(8,9)/i-15:0); PA(20:3(5Z,11Z,14Z)-O(8,9)/i-16:0); PA(20:3(5Z,11Z,14Z)-O(8,9)/i-17:0); PA(20:3(5Z,11Z,14Z)-O(8,9)/i-18:0); PA(20:3(5Z,11Z,14Z)-O(8,9)/i-19:0); PA(20:3(5Z,11Z,14Z)-O(8,9)/i-20:0); PA(20:3(5Z,11Z,14Z)-O(8,9)/i-21:0); PA(20:3(5Z,11Z,14Z)-O(8,9)/i-22:0); PA(20:3(5Z,11Z,14Z)-O(8,9)/i-24:0); PA(20:3(5Z,11Z,14Z)-O(8,9)/P-16:0); PA(20:3(5Z,8Z,11Z)-O(14R,15S)/10:0); PA(20:3(5Z,8Z,11Z)-O(14R,15S)/12:0); PA(20:3(5Z,8Z,11Z)-O(14R,15S)/13:0); PA(20:3(5Z,8Z,11Z)-O(14R,15S)/14:0); PA(20:3(5Z,8Z,11Z)-O(14R,15S)/14:1(9Z)); PA(20:3(5Z,8Z,11Z)-O(14R,15S)/15:0); PA(20:3(5Z,8Z,11Z)-O(14R,15S)/16:0); PA(20:3(5Z,8Z,11Z)-O(14R,15S)/16:1(9Z)); PA(20:3(5Z,8Z,11Z)-O(14R,15S)/17:0); PA(20:3(5Z,8Z,11Z)-O(14R,15S)/18:0); PA(20:3(5Z,8Z,11Z)-O(14R,15S)/18:1(11Z)); PA(20:3(5Z,8Z,11Z)-O(14R,15S)/18:1(9Z)); PA(20:3(5Z,8Z,11Z)-O(14R,15S)/18:2(9Z,11Z)); PA(20:3(5Z,8Z,11Z)-O(14R,15S)/18:2(9Z,12Z)); PA(20:3(5Z,8Z,11Z)-O(14R,15S)/18:3(6Z,9Z,12Z)); PA(20:3(5Z,8Z,11Z)-O(14R,15S)/18:3(9Z,12Z,15Z)); PA(20:3(5Z,8Z,11Z)-O(14R,15S)/18:4(6Z,9Z,12Z,15Z)); PA(20:3(5Z,8Z,11Z)-O(14R,15S)/19:0); PA(20:3(5Z,8Z,11Z)-O(14R,15S)/19:2(10Z,13Z)); PA(20:3(5Z,8Z,11Z)-O(14R,15S)/20:0); PA(20:3(5Z,8Z,11Z)-O(14R,15S)/20:1(11Z)); PA(20:3(5Z,8Z,11Z)-O(14R,15S)/20:2(11Z,14Z)); PA(20:3(5Z,8Z,11Z)-O(14R,15S)/20:3(5Z,8Z,11Z)); PA(20:3(5Z,8Z,11Z)-O(14R,15S)/20:3(8Z,11Z,14Z)); PA(20:3(5Z,8Z,11Z)-O(14R,15S)/20:4(5Z,8Z,11Z,14Z)); PA(20:3(5Z,8Z,11Z)-O(14R,15S)/20:4(8Z,11Z,14Z,17Z)); PA(20:3(5Z,8Z,11Z)-O(14R,15S)/20:5(5Z,8Z,11Z,14Z,17Z)); PA(20:3(5Z,8Z,11Z)-O(14R,15S)/21:0); PA(20:3(5Z,8Z,11Z)-O(14R,15S)/22:0); PA(20:3(5Z,8Z,11Z)-O(14R,15S)/22:1(13Z)); PA(20:3(5Z,8Z,11Z)-O(14R,15S)/22:2(13Z,16Z)); PA(20:3(5Z,8Z,11Z)-O(14R,15S)/22:4(7Z,10Z,13Z,16Z)); PA(20:3(5Z,8Z,11Z)-O(14R,15S)/22:5(4Z,7Z,10Z,13Z,16Z)); PA(20:3(5Z,8Z,11Z)-O(14R,15S)/22:5(7Z,10Z,13Z,16Z,19Z)); PA(20:3(5Z,8Z,11Z)-O(14R,15S)/22:6(4Z,7Z,10Z,13Z,16Z,19Z)); PA(20:3(5Z,8Z,11Z)-O(14R,15S)/24:0); PA(20:3(5Z,8Z,11Z)-O(14R,15S)/24:1(15Z)); PA(20:3(5Z,8Z,11Z)-O(14R,15S)/2:0); PA(20:3(5Z,8Z,11Z)-O(14R,15S)/8:0); PA(20:3(5Z,8Z,11Z)-O(14R,15S)/a-13:0); PA(20:3(5Z,8Z,11Z)-O(14R,15S)/a-15:0); PA(20:3(5Z,8Z,11Z)-O(14R,15S)/a-17:0); PA(20:3(5Z,8Z,11Z)-O(14R,15S)/a-21:0); PA(20:3(5Z,8Z,11Z)-O(14R,15S)/a-25:0); PA(20:3(5Z,8Z,11Z)-O(14R,15S)/i-12:0); PA(20:3(5Z,8Z,11Z)-O(14R,15S)/i-13:0); PA(20:3(5Z,8Z,11Z)-O(14R,15S)/i-14:0); PA(20:3(5Z,8Z,11Z)-O(14R,15S)/i-15:0); PA(20:3(5Z,8Z,11Z)-O(14R,15S)/i-16:0); PA(20:3(5Z,8Z,11Z)-O(14R,15S)/i-17:0); PA(20:3(5Z,8Z,11Z)-O(14R,15S)/i-18:0); PA(20:3(5Z,8Z,11Z)-O(14R,15S)/i-19:0); PA(20:3(5Z,8Z,11Z)-O(14R,15S)/i-20:0); PA(20:3(5Z,8Z,11Z)-O(14R,15S)/i-21:0); PA(20:3(5Z,8Z,11Z)-O(14R,15S)/i-22:0); PA(20:3(5Z,8Z,11Z)-O(14R,15S)/i-24:0); PA(20:3(5Z,8Z,11Z)-O(14R,15S)/P-16:0); PA(20:3(5Z,8Z,11Z)/14:0); PA(20:3(5Z,8Z,11Z)/14:1(9Z)); PA(20:3(5Z,8Z,11Z)/15:0); PA(20:3(5Z,8Z,11Z)/16:0); PA(20:3(5Z,8Z,11Z)/16:1(9Z)); PA(20:3(5Z,8Z,11Z)/18:0); PA(20:3(5Z,8Z,11Z)/18:1(11Z)); PA(20:3(5Z,8Z,11Z)/18:1(12Z)-2OH(9,10)); PA(20:3(5Z,8Z,11Z)/18:1(12Z)-O(9S,10R)); PA(20:3(5Z,8Z,11Z)/18:1(9Z)); PA(20:3(5Z,8Z,11Z)/18:1(9Z)-O(12,13)); PA(20:3(5Z,8Z,11Z)/18:2(10E,12Z)+=O(9)); PA(20:3(5Z,8Z,11Z)/18:2(9Z,11E)+=O(13)); PA(20:3(5Z,8Z,11Z)/18:2(9Z,12Z)); PA(20:3(5Z,8Z,11Z)/18:3(10,12,15)-OH(9)); PA(20:3(5Z,8Z,11Z)/18:3(6Z,9Z,12Z)); PA(20:3(5Z,8Z,11Z)/18:3(9,11,15)-OH(13)); PA(20:3(5Z,8Z,11Z)/18:3(9Z,12Z,15Z)); PA(20:3(5Z,8Z,11Z)/18:4(6Z,9Z,12Z,15Z)); PA(20:3(5Z,8Z,11Z)/20:0); PA(20:3(5Z,8Z,11Z)/20:1(11Z)); PA(20:3(5Z,8Z,11Z)/20:2(11Z,14Z)); PA(20:3(5Z,8Z,11Z)/20:3(5Z,11Z,14Z)-O(8,9)); PA(20:3(5Z,8Z,11Z)/20:3(5Z,8Z,11Z)); PA(20:3(5Z,8Z,11Z)/20:3(5Z,8Z,11Z)-O(14R,15S)); PA(20:3(5Z,8Z,11Z)/20:3(5Z,8Z,14Z)-O(11S,12R)); PA(20:3(5Z,8Z,11Z)/20:3(6,8,11)-OH(5)); PA(20:3(5Z,8Z,11Z)/20:3(8Z,11Z,14Z)); PA(20:3(5Z,8Z,11Z)/20:3(8Z,11Z,14Z)-2OH(5,6)); PA(20:3(5Z,8Z,11Z)/20:3(8Z,11Z,14Z)-O(5,6)); PA(20:3(5Z,8Z,11Z)/20:4(5E,8Z,12Z,14Z)-OH(11R)); PA(20:3(5Z,8Z,11Z)/20:4(5Z,7E,11Z,14Z)-OH(9)); PA(20:3(5Z,8Z,11Z)/20:4(5Z,8Z,10E,14Z)-OH(12S)); PA(20:3(5Z,8Z,11Z)/20:4(5Z,8Z,11Z,13E)+=O(15)); PA(20:3(5Z,8Z,11Z)/20:4(5Z,8Z,11Z,13E)-OH(15S)); PA(20:3(5Z,8Z,11Z)/20:4(5Z,8Z,11Z,14Z)); PA(20:3(5Z,8Z,11Z)/20:4(5Z,8Z,11Z,14Z)-OH(16R)); PA(20:3(5Z,8Z,11Z)/20:4(5Z,8Z,11Z,14Z)-OH(17)); PA(20:3(5Z,8Z,11Z)/20:4(5Z,8Z,11Z,14Z)-OH(18R)); PA(20:3(5Z,8Z,11Z)/20:4(5Z,8Z,11Z,14Z)-OH(19S)); PA(20:3(5Z,8Z,11Z)/20:4(5Z,8Z,11Z,14Z)-OH(20)); PA(20:3(5Z,8Z,11Z)/20:4(6E,8Z,11Z,13E)-2OH(5S,15S)); PA(20:3(5Z,8Z,11Z)/20:4(6E,8Z,11Z,14Z)+=O(5)); PA(20:3(5Z,8Z,11Z)/20:4(6E,8Z,11Z,14Z)-OH(5S)); PA(20:3(5Z,8Z,11Z)/20:4(6Z,8E,10E,14Z)-2OH(5S,12R)); PA(20:3(5Z,8Z,11Z)/20:4(7E,9E,11Z,13E)-3OH(5S,6R,15S)); PA(20:3(5Z,8Z,11Z)/20:4(8Z,11Z,14Z,17Z)); PA(20:3(5Z,8Z,11Z)/20:4(8Z,11Z,14Z,17Z)-2OH(5S,6R)); PA(20:3(5Z,8Z,11Z)/20:5(5Z,8Z,10E,14Z,17Z)-OH(12)); PA(20:3(5Z,8Z,11Z)/20:5(5Z,8Z,11Z,14Z,16E)-OH(18)); PA(20:3(5Z,8Z,11Z)/20:5(5Z,8Z,11Z,14Z,16E)-OH(18R)); PA(20:3(5Z,8Z,11Z)/20:5(5Z,8Z,11Z,14Z,17Z)); PA(20:3(5Z,8Z,11Z)/20:5(6E,8Z,11Z,14Z,17Z)-OH(5)); PA(20:3(5Z,8Z,11Z)/20:5(7Z,9Z,11E,13E,17Z)-3OH(5,6,15)); PA(20:3(5Z,8Z,11Z)/22:0); PA(20:3(5Z,8Z,11Z)/22:1(13Z)); PA(20:3(5Z,8Z,11Z)/22:2(13Z,16Z)); PA(20:3(5Z,8Z,11Z)/22:4(7Z,10Z,13Z,16Z)); PA(20:3(5Z,8Z,11Z)/22:5(4Z,7Z,10Z,13Z,16Z)); PA(20:3(5Z,8Z,11Z)/22:5(4Z,7Z,10Z,13Z,19Z)-O(16,17)); PA(20:3(5Z,8Z,11Z)/22:5(7Z,10Z,13Z,16Z,19Z)); PA(20:3(5Z,8Z,11Z)/22:6(4Z,7Z,10Z,12E,16Z,19Z)-OH(14)); PA(20:3(5Z,8Z,11Z)/22:6(4Z,7Z,10Z,13E,15E,19Z)-OH(17)); PA(20:3(5Z,8Z,11Z)/22:6(4Z,7Z,10Z,13Z,16Z,19Z)); PA(20:3(5Z,8Z,11Z)/22:6(4Z,7Z,11E,13Z,15E,19Z)-2OH(10S,17)); PA(20:3(5Z,8Z,11Z)/22:6(4Z,8Z,10Z,13Z,16Z,19Z)-OH(7)); PA(20:3(5Z,8Z,11Z)/22:6(5Z,7Z,10Z,13Z,16Z,19Z)-OH(4)); PA(20:3(5Z,8Z,11Z)/22:6(5Z,8E,10Z,13Z,15E,19Z)-2OH(7S, 17S)); PA(20:3(5Z,8Z,11Z)/24:0); PA(20:3(5Z,8Z,11Z)/24:1(15Z)); PA(20:3(5Z,8Z,11Z)/5-iso PGF2VI); PA(20:3(5Z,8Z,11Z)/6 keto-PGF1alpha); PA(20:3(5Z,8Z,11Z)/LTE4); PA(20:3(5Z,8Z,11Z)/PGD1); PA(20:3(5Z,8Z,11Z)/PGD2); PA(20:3(5Z,8Z,11Z)/PGE1); PA(20:3(5Z,8Z,11Z)/PGE2); PA(20:3(5Z,8Z,11Z)/PGF1alpha); PA(20:3(5Z,8Z,11Z)/PGF2alpha); PA(20:3(5Z,8Z,11Z)/PGJ2); PA(20:3(5Z,8Z,11Z)/TXB2); PA(20:3(5Z,8Z,14Z)-O(11S,12R)/10:0); PA(20:3(5Z,8Z,14Z)-O(11S,12R)/12:0); PA(20:3(5Z,8Z,14Z)-O(11S,12R)/13:0); PA(20:3(5Z,8Z,14Z)-O(11S,12R)/14:0); PA(20:3(5Z,8Z,14Z)-O(11S,12R)/14:1(9Z)); PA(20:3(5Z,8Z,14Z)-O(11S,12R)/15:0); PA(20:3(5Z,8Z,14Z)-O(11S,12R)/16:0); PA(20:3(5Z,8Z,14Z)-O(11S,12R)/16:1(9Z))